One subsystem of AGORA2 Streptococcus mutans TCI 153, a genome-scale metabolic model of Streptococcus mutans TCI 153, version 2.01: 14 reactions and 22 genes.

1. Fructose-2, 6-Bisphosphate 2-Phosphatase, EC 3.1.3.46
   beta-D-fructofuranose 2,6-bisphosphate(4-) + H2O -> D-Fructose 6-phosphate + phosphate  (cytosol)
   Genes: K7M_RS0105490
   KEGG R02731; MetaNetX MNXR99466

2. mannitol-1-phosphate 5-dehydrogenase, EC 1.1.1.17
   D-Mannitol 1-phosphate + NAD+ <-> D-Fructose 6-phosphate + H+ + NADH  (cytosol)
   Genes: (WP_002262168.1 or K7M_RS0105340) or (K7M_RS0105340 or WP_002262168.1)
   MetaNetX MNXR83262

3. Mannose-6-Phosphate Isomerase, EC 5.3.1.8
   D-Mannose 6-phosphate <-> D-Fructose 6-phosphate  (cytosol)
   Genes: K7M_RS0108250 or WP_002262655.1
   KEGG R01819; MetaNetX MNXR101382

4. sorbitol-6-phosphate dehydrogenase, EC 1.1.1.140
   NAD+ + D-Sorbitol 6-phosphate <-> D-Fructose 6-phosphate + H+ + NADH  (cytosol)
   Genes: (K7M_RS0101340 or WP_002278496.1) or (WP_002278496.1 or K7M_RS0101340)
   MetaNetX MNXR84172

5. Fucokinase, EC 2.7.1.52
   ATP + L-fucose -> ADP + L-Fucose 1-phosphate + H+  (cytosol)
   Genes: pfkB [WP_002262019.1] or K7M_RS0103940 or K7M_RS0100545 or pfkB [WP_002263695.1]
   MetaNetX MNXR99595

6. Hexokinase (D-Mannose:ATP), EC 2.7.1.1, 2.7.1.7
   ATP + D-Mannose -> ADP + H+ + D-Mannose 6-phosphate  (cytosol)
   Rhea 11031; KEGG R01326; MetaNetX MNXR95795

7. Alpha-galactosidase (EC 3.2.1.22)
   H2O + mannotriose (beta-1,4) <-> D-Galactose + Melibiose  (cytosol)
   Genes: K7M_RS0103970 or WP_002290347.1
   MetaNetX MNXR79744

8. D-Sorbitol Dehydrogenase (D-Fructose Producing), EC 1.1.1.14, 1.1.1.15
   NAD+ + D-glucitol -> D-Fructose + H+ + NADH  (cytosol)
   KEGG R00875; MetaNetX MNXR104283

9. Hexokinase (D-Fructose:ATP), EC 2.7.1.1, 2.7.1.4
   ATP + D-Fructose -> ADP + D-Fructose 6-phosphate + H+  (cytosol)
   Genes: WP_002267139.1 or K7M_RS0108255
   KEGG R00867; MetaNetX MNXR100614

10. Ketohexokinase, EC 2.7.1.3
   ATP + D-Fructose -> ADP + D-Fructose 1-phosphate + H+  (cytosol)
   Genes: K7M_RS0105100
   Rhea 18148; KEGG R00866; MetaNetX MNXR100936

11. D-Fructose 1-Phosphate D-Glyceraldehyde-3-Phosphate-Lyase, EC 4.1.2.13
   D-Fructose 1-phosphate <-> Dihydroxyacetone phosphate + D-Glyceraldehyde  (cytosol)
   Genes: K7M_RS0100475
   Rhea 30854; KEGG R02568; MetaNetX MNXR99460

12. Triokinase, EC 2.7.1.28
   ATP + D-Glyceraldehyde -> ADP + Glyceraldehyde 3-phosphate + H+  (cytosol)
   Genes: K7M_RS0105680 or WP_002263192.1
   KEGG R01059; MetaNetX MNXR104940

13. xylose isomerase, EC 5.3.1.5
   D-glucose <-> D-Fructose  (cytosol)
   Genes: K7M_RS0101335 or I6L88_RS07480 [WP_002266501.1]
   MetaNetX MNXR93649

14. salicylaldehyde:NAD+ oxidoreductase
   H2O + NAD+ + Salicylaldehyde <-> 2 H+ + NADH + Salicylic acid, o-Hydroxybenzoic acid  (cytosol)
   Genes: K7M_RS0104430 or WP_019805219.1

Genes: K7M_RS0100475, K7M_RS0105490, pfkB, K7M_RS0103940, K7M_RS0100545, WP_002267139.1, K7M_RS0108255, K7M_RS0105100, WP_002262168.1, K7M_RS0105340, K7M_RS0108250, WP_002262655.1, K7M_RS0103970, WP_002290347.1, K7M_RS0101340, WP_002278496.1, K7M_RS0104430, WP_019805219.1, K7M_RS0105680, WP_002263192.1, K7M_RS0101335, I6L88_RS07480

Subsystem: Fructose and mannose metabolism